Lysine degradation - Listeria monocytogenes NE dc2014
KEGG pathway lmok00310
Organism: Listeria monocytogenes NE dc2014 (Prokaryotes > Bacteria > Bacilli > Listeria)
Genes are placed on KEGG's reference pathway by orthology. The organism may not use every step.
Class: Metabolism > Amino acid metabolism

Reactions
- 5-Oxopentanoate <=> Glutarate. 5-Oxopentanoate + NAD+ + H2O <=> Glutarate + NADH + H+ (R02401, EC 1.2.1.20). Catalysed by succinate-semialdehyde dehydrogenase / glutarate-semialdehyde dehydrogenase: gabD (CQ02_04785).
- Acetoacetyl-CoA => Acetyl-CoA. 2 Acetyl-CoA <=> CoA + Acetoacetyl-CoA (R00238, EC 2.3.1.9). Catalysed by acetyl-CoA C-acetyltransferase: CQ02_07265.
- Enzyme N6-(dihydrolipoyl)lysine => Enzyme N6-(lipoyl)lysine. Enzyme N6-(dihydrolipoyl)lysine + NAD+ <=> Enzyme N6-(lipoyl)lysine + NADH + H+ (R07618, EC 1.8.1.4). Catalysed by dihydrolipoyl dehydrogenase: CQ02_07045.
- D-Lysine <=> 6-Amino-2-oxohexanoate. D-Lysine + 2-Oxo acid <=> 6-Amino-2-oxohexanoate + D-Amino acid (R02851, EC 2.6.1.21). Catalysed by D-alanine transaminase: CQ02_08290.
